Phenylpropanoid biosynthesis in Escherichia coli DEC7A
Subsystem of AGORA2 Escherichia coli DEC7A, a genome-scale metabolic model of Escherichia coli DEC7A, version 2.01. It holds 4 reactions and 2 genes.

1. Coniferyl aldehyde:NADP oxidoreductase (CALDHOR)
   Coniferaldehyde + Water + Nicotinamide adenine dinucleotide phosphate ⇌ Ferulate + 2 proton + Nicotinamide adenine dinucleotide phosphate - reduced  (cytosol)
   Genes: ECDEC7A_RS16215 or WP_001324480.1

2. Coniferyl aldehyde:NAD oxidoreductase (CALDOR)
   Coniferaldehyde + Water + Nicotinamide adenine dinucleotide ⇌ Ferulate + 2 proton + Nicotinamide adenine dinucleotide - reduced  (cytosol)
   Genes: WP_001324480.1 or ECDEC7A_RS16215

3. sinapoyl aldehyde:NADP oxidoreductase (SALDOR)
   Water + Nicotinamide adenine dinucleotide phosphate + Sinapaldehyde ⇌ 2 proton + Nicotinamide adenine dinucleotide phosphate - reduced + Sinapate  (cytosol)
   Genes: ECDEC7A_RS16215 or WP_001324480.1

4. sinapoyl aldehyde:NAD oxidoreductase (SPLALDOR)
   Water + Nicotinamide adenine dinucleotide + Sinapaldehyde ⇌ 2 proton + Nicotinamide adenine dinucleotide - reduced + Sinapate  (cytosol)
   Genes: WP_001324480.1 or ECDEC7A_RS16215

Genes: ECDEC7A_RS16215, WP_001324480.1